UDP-N-acetylmuramoyl-pentapeptide biosynthesis III (meso-diaminopimelate containing) in an organism or community that the file does not name
Subsystem of output_orthofinder_from_ec042 (PaulineGHG/aucomana), a genome-scale metabolic model of an organism or community that the file does not name. It holds 6 reactions and 7 genes.

1. D-alanine:D-alanine ligase A
   2 D-alanine + ATP -> H+ + D-alanyl-D-alanine + phosphate + ADP  (cytosol)
   Genes: (c0110) or (c0487)

2. UDP-N-acetylmuramoyl-L-alanyl-D-glutamyl-meso-2,6-diaminopimelate ligase
   UDP-N-acetyl-α-D-muramoyl-L-alanyl-γ-D-glutamyl-meso-2,6-diaminopimelate + ATP + D-alanyl-D-alanine -> H+ + UDP-N-acetyl-α-D-muramoyl-L-alanyl-γ-D-glutamyl-meso-2,6-diaminopimeloyl-D-alanyl-D-alanine + phosphate + ADP  (cytosol)
   Genes: c0104

3. UDP-N-acetylmuramoylalanyl-D-glutamate--2,6-dia minopimelate ligase
   UDP-N-acetyl-α-D-muramoyl-L-alanyl-D-glutamate + ATP + meso-diaminopimelate -> H+ + UDP-N-acetyl-α-D-muramoyl-L-alanyl-γ-D-glutamyl-meso-2,6-diaminopimelate + phosphate + ADP  (cytosol)
   Genes: c0103

4. UDP-N-acetylglucosamine L-carboxyvinyltransferase
   UDP-N-acetyl-α-D-glucosamine + phosphoenolpyruvate -> UDP-N-acetyl-α-D-glucosamine-enolpyruvate + phosphate  (cytosol)
   Genes: c3947

5. UDP-N-acetylenolpyruvoylglucosamine reductase
   H+ + NADPH + UDP-N-acetyl-α-D-glucosamine-enolpyruvate -> NADP+ + UDP-N-acetyl-α-D-muramate  (cytosol)
   Genes: c4931

6. UDP-N-acetylmuramate:alanine ligase
   L-alanine + ATP + UDP-N-acetyl-α-D-muramate -> H+ + UDP-N-acetyl-α-D-muramoyl-L-alanine + phosphate + ADP  (cytosol)
   Genes: c0109

Genes: c0110, c0487, c0109, c0104, c0103, c3947, c4931